Cardiolipin Biosynthesis CL(16:1(9Z)/14:0/16:0/18:1(9Z)) (SMP0283680)

Organism: Mus musculus
Category: Metabolite Pathway / Metabolic

Summary
Cardiolipin (CL) is an important component of the inner mitochondrial membrane where it constitutes about 20% of the total lipid composition. It is essential for the optimal function of numerous enzymes that are involved in mitochondrial energy metabolism (Wikipedia). Cardiolipin biosynthesis occurs mainly in the mitochondria, but there also exists an alternative synthesis route for CDP-diacylglycerol that takes place in the endoplasmic reticulum. This second route may supplement this pathway. All membrane-localized enzymes are coloured dark green in the image. First, dihydroxyacetone phosphate (or glycerone phosphate) from glycolysis is used by the cytosolic enzyme glycerol-3-phosphate dehydrogenase [NAD(+)] to synthesize sn-glycerol 3-phosphate. Second, the mitochondrial outer membrane enzyme glycerol-3-phosphate acyltransferase esterifies an acyl-group to the sn-1 position of sn-glycerol 3-phosphate to form 1-acyl-sn-glycerol 3-phosphate (lysophosphatidic acid or LPA). Third, the enzyme 1-acyl-sn-glycerol-3-phosphate acyltransferase converts LPA into phosphatidic acid (PA or 1,2-diacyl-sn-glycerol 3-phosphate) by esterifying an acyl-group to the sn-2 position of the glycerol backbone. PA is then transferred to the inner mitochondrial membrane to continue cardiolipin synthesis. Fourth, magnesium-dependent phosphatidate cytidylyltransferase catalyzes the conversion of PA into CDP-diacylglycerol. Fifth, CDP-diacylglycerol--glycerol-3-phosphate 3-phosphatidyltransferase synthesizes phosphatidylglycerophosphate (PGP). Sixth, phosphatidylglycerophosphatase and protein-tyrosine phosphatase dephosphorylates PGP to form phosphatidylglycerol (PG). Last, cardiolipin synthase catalyzes the synthesis of cardiolipin by transferring a phosphatidyl group from a second CDP-diacylglycerol to PG. It requires a divalent metal cation cofactor.

Reactions among these elements
1. Dihydroxyacetone phosphate + NADH => Glycerol 3-phosphate + NAD; catalyst: Glycerol-3-phosphate dehydrogenase [NAD(+)], cytoplasmic (Gpd1)

Proteins
Glycerol-3-phosphate dehydrogenase [NAD(+)], cytoplasmic (Gpd1, P13707); Glycerol-3-phosphate dehydrogenase [NAD(+)], cytoplasmic (Gpd1, Q5DTS5); 1-Acyl-sn-glycerol-3-phosphate acyltransferase epsilon (Agpat5, Q9D1E8); 1-acyl-sn-glycerol-3-phosphate acyltransferase epsilon (Agpat5, Q8CGN6); Phosphatidate cytidylyltransferase 2 (Cds2, Q99L43); Phosphatidate cytidylyltransferase 2 (Cds2, Q6NSU1); CDP-diacylglycerol--glycerol-3-phosphate 3-phosphatidyltransferase, mitochondrial (Pgs1, Q8BHF7); CDP-diacylglycerol--glycerol-3-phosphate 3-phosphatidyltransferase, mitochondrial (Pgs1, Q8R4R7); Phosphatidylglycerophosphatase and protein-tyrosine phosphatase 1 (Ptpmt1, Q66GT5); Phosphatidylglycerophosphatase and protein-tyrosine phosphatase 1 (Ptpmt1, Q9D622); Glycerol-3-phosphate acyltransferase; Cardiolipin synthase

Genes in the diagram
Gpam, Crls1

Metabolites
CDP-DG(16:0/18:1(9Z)); CDP-DG(16:1(9Z)/14:0); CL(16:1(9Z)/14:0/16:0/18:1(9Z)); Coenzyme A; Cytidine monophosphate; Cytidine triphosphate; Dihydroxyacetone phosphate; Glycerol 3-phosphate; Hydrogen Ion; LysoPA(16:1(9Z)/0:0); NAD; NADH; PA(16:1(9Z)/14:0); PG(16:0/16:0); PGP(16:1(9Z)/14:0); Phosphate; Pyrophosphate; Tetradecanoyl-CoA ; Water

References
PMID 3027100, PMID 3755721, PMID 3015943, PMID 1721057, PMID 16682971, PMID 16141072